One subsystem of AGORA2 Clostridium botulinum C str Eklund, a genome-scale metabolic model of Clostridium botulinum C str Eklund, version 2.01: 29 reactions and 19 genes.

reaction | equation | compartment | EC | gene rule | PMID
Cobinamide adenyltransferase | ATP + Cobinamide + H+ <-> Adenosyl cobinamide + triphosphate(5-) | cytosol | 2.5.1.17 | CBC_RS13685 | -
Adenosyl cobinamide kinase | Adenosyl cobinamide + ATP -> Adenosyl cobinamide phosphate + ADP + H+ | cytosol | 2.7.1.156 | CBC_RS04735 | -
Adenosyl cobinamide phosphate guanyltransferase | Adenosyl cobinamide phosphate + GTP + H+ -> Adenosine-GDP-cobinamide + Diphosphate | cytosol | 2.7.1.156 | CBC_RS04735 | -
Adenosylcobalamin 5-phosphate synthase | Adenosine-GDP-cobinamide + N1-(alpha-D-ribosyl)-5,6-dimethylbenzimidazole -> Adenosylcobalamin + GMP + H+ | cytosol | 3.1.3.73 | CBC_RS04740 | -
Adenosyl cobinamide kinase (GTP) | Adenosyl cobinamide + GTP -> Adenosyl cobinamide phosphate + GDP + H+ | cytosol | 2.7.1.156 | CBC_RS04735 | -
precorrin-8X methylmutase | cobalt-precorrin 8 <-> Cobyrinate | cytosol | 5.4.1.2 | CBC_RS02560 or (WP_003367055.1 or WP_003363906.1) | -
Cob(II)yrinate a,c-diamide synthase (glutamine-hydrolysing) | 2 ATP + Cobyrinate + 2 L-glutamine + H2O -> 2 ADP + Cob(II)yrinate a,c diamide + 2 L-glutamate + H+ + Diphosphate | cytosol | 6.3.1.- | WP_003364561.1 | -
Oxygen Independent coproporphyrinogen-III oxidase | 2 S-Adenosyl-L-methionine + Coproporphyrinogen III -> 2 CO2 + 2 5-Deoxyadenosine + 2 L-methionine + Protoporphyrinogen IX | cytosol | 1.3.99.22 | - | -
protoporphyrinogen oxidase (anaerobic) | 3 Fumarate + Protoporphyrinogen IX -> Protoporphyrin + 3 Succinate | cytosol | 1.3.3.4 | - | -
cob(I)yrinic acid a,c-diamide adenosyltransferase | ATP + Cob(I)yrinate a,c diamide + H+ -> Adenosyl cobyrinate diamide + triphosphate(5-) | cytosol | 2.5.1.17 | CBC_RS13685 | -
adenosylcobyric acid synthase (glutamine-hydrolysing) | Adenosyl cobyrinate diamide + 4 ATP + 4 L-glutamine + 4 H2O -> adenosyl-cobyric acid + 4 ADP + 4 L-glutamate + 4 H+ + 4 phosphate | cytosol | 6.3.5.10 | CBC_RS04750 | -
adenosylcobinamide-phosphate synthase | adenosyl-cobyric acid + 1-Aminopropan-2-ol + ATP -> Adenosyl cobinamide + ADP + H+ + phosphate | cytosol | 6.3.1.10 | WP_043989212.1 or CBC_RS04755 | -
adenosylcobinamide-phosphate synthase | adenosyl-cobyric acid + D-1-Aminopropan-2-ol O-phosphate + ATP -> Adenosyl cobinamide phosphate + ADP + H+ + phosphate | cytosol | 6.3.1.10 | WP_043989212.1 or CBC_RS04755 | -
precorrin-3B C17-methyltransferase | S-Adenosyl-L-methionine + Precorrin 3B -> S-Adenosyl-L-homocysteine + 3 H+ + Precorrin 4 | cytosol | 2.1.1.131 | CBC_RS02595 | -
S adenosyl L methionine precorrin 1 C methyltransferase | S-Adenosyl-L-methionine + Precorrin 1 <-> S-Adenosyl-L-homocysteine + dihydrosirohydrochlorin | cytosol | - | CBC_RS13470 | -
S adenosyl L methionine uroporphyrinogen III C methyltransferase | S-Adenosyl-L-methionine + Uroporphyrinogen III <-> S-Adenosyl-L-homocysteine + H+ + Precorrin 1 | cytosol | - | CBC_RS13470 | -
precorrin-2 C20-methyltransferase | S-Adenosyl-L-methionine + dihydrosirohydrochlorin -> S-Adenosyl-L-homocysteine + H+ + Precorrin 3 A | cytosol | 2.1.1.130 | CBC_RS02580 | -
sirohydrochlorin dehydrogenase (NAD) | dihydrosirohydrochlorin + NAD+ -> H+ + NADH + sirohydrochlorin | cytosol | 1.3.1.76, 2.1.1.107 | - | -
sirohydrochlorin cobaltochelatase, irreversible | Co2+ + sirohydrochlorin -> cobalt-precorrin 2 + H+ | cytosol | 4.99.1.3 | WP_003364692.1 or CBC_RS02605 | -
precorrin-2 C20-methyltransferase | S-Adenosyl-L-methionine + cobalt-precorrin 2 -> S-Adenosyl-L-homocysteine + cobalt-precorrin 3 + H+ | cytosol | 2.1.1.130 | CBC_RS02580 | -
precorrin-3B C17-methyltransferase | S-Adenosyl-L-methionine + cobalt-precorrin 3 -> S-Adenosyl-L-homocysteine + cobalt-precorrin 4 | cytosol | 2.1.1.131 | CBC_RS02595 | -
precorrin-4 C11-methyltransferase | S-Adenosyl-L-methionine + cobalt-precorrin 4 -> S-Adenosyl-L-homocysteine + cobalt-precorrin 5 + H+ | cytosol | 2.1.1.133 | CBC_RS02585 | -
Precorrin-5 C1-methyltransferase, step 1 | cobalt-precorrin 5 + H2O -> Acetaldehyde + Cobalt-precorrin-5b + H+ | cytosol | - | WP_003364235.1 | -
sirohydrochlorin ferrochelatase | Fe2+ + sirohydrochlorin -> 3 H+ + Siroheme | cytosol | 2.1.1.107, 1.3.1.76, 4.99.1.4 | CBC_RS02605 | -
precorrin-4 C11-methyltransferase | S-Adenosyl-L-methionine + Precorrin 4 -> S-Adenosyl-L-homocysteine + H+ + Precorrin 5 | cytosol | 2.1.1.133 | CBC_RS02585 | -
precorrin-8X methylmutase | H+ + Precorrin 8 -> Hydrogenobyrinate | cytosol | 5.4.1.2 | CBC_RS02560 or (WP_003367055.1 or WP_003363906.1) | -
Hydrogenobyrinate  <=> Hydrogenobyrinate a,c diamide | 2 ATP + 2 L-glutamine + H2O + Hydrogenobyrinate -> 2 ADP + 2 L-glutamate + H+ + Hydrogenobyrinate a,c diamide + Diphosphate | cytosol | 6.3.5.9, 6.3.5.11 | WP_003364561.1 | -
alpha-ribazole 5-phosphate phosphatase | N1-(5-Phospho-alpha-D-ribosyl)-5,6-dimethylbenzimidazole + H2O -> phosphate + N1-(alpha-D-ribosyl)-5,6-dimethylbenzimidazole | cytosol | 3.1.3.- | CBC_RS04745 | -
threonine-phosphate decarboxylase | H+ + L-Threonine O-3-phosphate -> D-1-Aminopropan-2-ol O-phosphate + CO2 | cytosol | 4.1.1.81 | CBC_RS04760 | -

Subsystem: Vitamin B12 metabolism